Pseudomonas_SEED_model (YongNie-PKU/GSMM-models), a genome-scale metabolic model of an organism or community that the file does not name: subsystems with one or two reactions
The model file names no subsystems; reactions are grouped by the subsystem or pathway that their identifiers have in BiGG, VMH, KEGG or MetaCyc, so a group may be only a fragment of its pathway.

Biosynthesis of siderophore group nonribosomal peptides
1. Isochorismate pyruvate-hydrolase (rxn02177_c0), EC 3.3.2.1
   H2O + Isochorismate => Pyruvate + 2,3-Dihydroxy-2,3-dihydrobenzoate  (cytosol_0)
   Genes: QKJ35245.1 or QKJ34102.1 or QKJ34887.1 or QKJ38595.1 or QKJ36586.1 or QKJ35317.1

Caprolactam degradation
1. cyclohexane 1 2 dione acylhydrolase decyclizing (rxn03456_c0), EC 3.7.1.11
   H+ + 6-Oxohexanoate <=> H2O + Cyclohexan-1,2-dione  (cytosol_0)
   Genes: QKJ34389.1
2. Cyclohexylamine:oxygen oxidoreductase (deaminating) (rxn01600_c0), EC 1.4.3.12
   H2O + O2 + Cyclohexanamine <=> NH3 + H2O2 + Cyclohexanone  (cytosol_0)
   Genes: QKJ37154.1

superpathway of purines degradation in plants
1. Guanosine aminohydrolase (rxn01547_c0), EC 3.5.4.15
   H2O + H+ + Guanosine <=> NH3 + Xanthosine  (cytosol_0)
   Genes: QKJ38195.1

glycerol-3-phosphate to cytochrome bo oxidase electron transfer
1. sn glycerol 3 phosphate ubiquinone 8 oxidoreductase (rxn08556_c0), EC 1.1.5.3, 1.1.99.5
   Glycerol-3-phosphate + Ubiquinone-8 => Glycerone-phosphate + Ubiquinol-8  (cytosol_0)
   Genes: QKJ34654.1
2. anaerobic glycerol 3 phosphate dehydrogenase (rxn08558_c0), EC 1.1.5.3, 1.1.99.5
   Glycerol-3-phosphate + 2-Demethylmenaquinone 8 => Glycerone-phosphate + 2-Demethylmenaquinol 8  (cytosol_0)
   Genes: QKJ34654.1

(aminomethyl)phosphonate degradation
1. diphosphate phosphohydrolase (rxn00001_c0), EC 3.6.1.1
   H2O + PPi => 2 Phosphate + H+  (cytosol_0)
   Genes: QKJ34166.1

kievitone detoxification
1. Kievitone-hydrate hydro-lyase (rxn02586_c0), EC 4.2.1.95
   Kievitone hydrate <=> H2O + Kievitone  (cytosol_0)
   Genes: QKJ38529.1

anaerobic aromatic compound degradation (Thauera aromatica)
1. rxn03872 (rxn03872_c0), EC 3.1.2.-, 3.7.1.21
   H2O + 6-Oxo-2-hydroxycyclohexane-1-carboxyl-CoA <=> H+ + 3-Hydroxypimelyl-CoA  (cytosol_0)
   Genes: QKJ37510.1

pyruvate fermentation to opines
1. N D 1 carboxyethyl beta alanine NAD plus oxidoreductase beta alanine forming (rxn00655_c0), EC 1.5.1.26
   H2O + NAD + beta-Alanopine <=> NADH + Pyruvate + H+ + beta-Alanine  (cytosol_0)
   Genes: QKJ38254.1 or QKJ38427.1

Carbon fixation pathways in prokaryotes
1. 3S citryl CoA oxaloacetate lyase acetyl CoA forming (rxn00259_c0), EC 4.1.3.34
   (3S)-Citryl-CoA <=> Acetyl-CoA + Oxaloacetate + H+  (cytosol_0)
   Genes: QKJ35007.1
2. Succinate:(acceptor) oxidoreductase (rxn00288_c0), EC 1.3.99.1
   Fumarate + FADH2 => FAD + Succinate + H+  (cytosol_0)
   Genes: QKJ34920.1 or QKJ34921.1 or (QKJ34922.1 and unknown gene and QKJ34923.1)

Flavonoid biosynthesis
1. malonyl-CoA:4-coumaroyl-CoA malonyltransferase (cyclizing, reducing) (rxn07219_c0), EC 1.3.1.-, 2.3.1.170, 2.3.1.74
   NADPH + 4 H+ + 3 Malonyl-CoA + 4-Coumaroyl-CoA <=> H2O + NADP + 4 CoA + 3 CO2 + Isoliquiritigenin  (cytosol_0)
   Genes: QKJ37323.1

Monoterpenoid biosynthesis
1. limonene NADPH oxygen oxidoreductase 6 hydroxylating (rxn04135_c0), EC 1.14.13.80, 1.14.14.53
   NADPH + O2 + H+ + (+)-Limonene <=> H2O + NADP + (+)-trans-Carveol  (cytosol_0)
   Genes: QKJ37993.1

fructan biosynthesis
1. sucrose sucrose 1 beta D fructosyltransferase (rxn00012_c0), EC 2.4.1.99
   2 Sucrose <=> D-Glucose + 1F-beta-D-Fructosylsucrose  (cytosol_0)
   Genes: QKJ38041.1

Steroid hormone biosynthesis
1. 3beta-Hydroxyandrost-5-en-17-one 3-sulfate sulfohydrolase (rxn02444_c0), EC 3.1.6.2
   H2O + Dehydroepiandrosterone sulfate <=> Sulfate + H+ + DHA  (cytosol_0)
   Genes: QKJ33456.1

glycerol degradation I
1. glycerol transport in/out via diffusion reversible (rxn05581_c0)
   Glycerol [cytosol_0] <=> Glycerol [extracellular_0]
   Genes: QKJ34657.1

citrate lyase activation
1. ATP 3 dephospho CoA 5 triphosphoribosyltransferase (rxn09320_c0), EC 2.4.2.52, 2.7.8.25
   ATP + Dephospho-CoA <=> Adenine + 2'-(5''-triphosphoribosyl)-3'-dephospho-CoA  (cytosol_0)
   Genes: QKJ37724.1

superpathway of phospholipid biosynthesis I (bacteria)
1. acyl CoA sn glycerol 3 phosphate 1 O acyltransferase (rxn10204_c0), EC 2.3.1.15
   Glycerol-3-phosphate + strcoa => CoA + 1-octadecanoyl-sn-glycerol 3-phosphate  (cytosol_0)
   Genes: QKJ37549.1

Clavulanic acid biosynthesis
1. rxn03762 (rxn03762_c0), EC 2.5.1.66
   L-Arginine + Glyceraldehyde3-phosphate <=> Phosphate + H+ + L-N2-(2-Carboxyethyl)arginine  (cytosol_0)
   Genes: QKJ34351.1

Arachidonic acid metabolism
1. Glutathione: 15-HPETE oxidoreductase (rxn04841_c0), EC 1.11.1.9
   2 GSH + 15(S)-HPETE <=> H2O + Oxidized glutathione + 15(S)-HETE  (cytosol_0)
   Genes: QKJ34365.1 or QKJ34819.1 or QKJ36874.1
2. Glutathione: 5-HPETE oxidoreductase (rxn04840_c0), EC 1.11.1.9
   2 GSH + 5(S)-HPETE <=> H2O + Oxidized glutathione + 5-HETE  (cytosol_0)
   Genes: QKJ34819.1 or QKJ36874.1 or QKJ34365.1

Ether lipid metabolism
1. rxn07261 (rxn07261_c0), EC 2.7.8.1
   CMP + 2 H+ + Plasmenylethanolamine <=> CDPethanolamine + 1-Alkenyl-2-acylglycerol  (cytosol_0)
   Genes: QKJ34450.1
2. CDPethanolamine 1 alkyl 2 acylglycerol ethanolaminephosphotransferase (rxn07100_c0), EC 2.7.8.1
   CDPethanolamine + 1-Alkyl-2-acylglycerol <=> CMP + 2 H+ + 1-Alkyl-2-acylglycerophosphoethanolamine  (cytosol_0)
   Genes: QKJ34450.1

Lipoic acid metabolism
1. ATP:lipoate adenylyltransferase (rxn07584_c0), EC 2.7.7.63
   ATP + Lipoate <=> PPi + Lipoyl-AMP  (cytosol_0)
   Genes: QKJ34039.1

Indole alkaloid biosynthesis
1. S Adenosyl L methionine 16 methoxy 2 3 dihydro 3 hydroxytabersonine N methyltransferase (rxn02819_c0), EC 2.1.1.99
   S-Adenosyl-L-methionine + 16-Methoxy-2,3-dihydro-3-hydroxytabersonine <=> S-Adenosyl-homocysteine + H+ + Deacetoxyvindoline  (cytosol_0)
   Genes: QKJ37795.1

D-Arginine and D-ornithine metabolism
1. ornithine racemase (rxn00472_c0), EC 5.1.1.10, 5.1.1.12, 5.1.1.9
   Ornithine <=> D-Ornithine  (cytosol_0)
   Genes: QKJ33761.1 or QKJ35047.1 or QKJ36755.1
2. arginine racemase (rxn00406_c0), EC 5.1.1.9
   L-Arginine <=> D-Arginine  (cytosol_0)
   Genes: QKJ36755.1 or QKJ35047.1 or QKJ33761.1

superoxide radicals degradation
1. Superoxide:superoxide oxidoreductase (rxn00206_c0), EC 1.15.1.1
   2 H+ + 2 O2- => O2 + H2O2  (cytosol_0)
   Genes: QKJ37336.1

superpathway of chorismate metabolism
1. GTP 7,8-8,9-dihydrolase (rxn00299_c0), EC 3.5.4.16
   H2O + GTP => Formate + H+ + 7,8-Dihydroneopterin 3'-triphosphate  (cytosol_0)
   Genes: QKJ34374.1 or QKJ34884.1 or QKJ33606.1
2. 1,4-dihydroxy-2-naphthoate octaprenyltransferase (rxn08333_c0), EC 2.5.1.74
   Farnesylfarnesylgeraniol + 1-4-Dihydroxy-2-naphthoate => PPi + 2-Demethylmenaquinol 8 + CO2  (cytosol_0)
   Genes: unknown gene

choline-O-sulfate degradation
1. Choline sulfate sulfohydrolase (rxn00756_c0), EC 3.1.6.6
   H2O + Choline sulfate => Sulfate + H+ + Choline  (cytosol_0)
   Genes: QKJ33456.1

TCA cycle VII (acetate-producers)
1. FAD dependent malate dehydrogenase (rxn08900_c0), EC 1.1.5.4, 1.1.99.16
   L-Malate + Ubiquinone-8 => Oxaloacetate + Ubiquinol-8  (cytosol_0)
   Genes: QKJ36311.1 or QKJ37718.1

Sphingolipid metabolism
1. Digalactosylceramide galactohydrolase (rxn11587_c0), EC 3.2.1.22
   H2O + Digalactosylceramide <=> Galactose + Cerebroside  (cytosol_0)
   Genes: QKJ36000.1

Styrene degradation
1. rxn03704 (rxn03704_c0), EC 1.13.11.2
   O2 + 3-Vinylcatechol <=> H+ + 2-Hydroxy-6-oxoocta-2,4,7-trienoate  (cytosol_0)
   Genes: QKJ37194.1
2. AMID5 (rxn03839_c0), EC 3.5.1.4
   H2O + Acrylamide => NH3 + Acrylate  (cytosol_0)
   Genes: QKJ36654.1 or QKJ37615.1 or QKJ33998.1

rubber biosynthesis
1. Farnesyl diphosphate Isopentenyl diphosphate farnesyl cistransferase (rxn03843_c0), EC 2.5.1.-
   Isopentenyldiphosphate + Farnesyldiphosphate => PPi + H+ + trans,trans,cis-Geranylgeranyl diphosphate  (cytosol_0)
   Genes: QKJ37530.1

Lipid A-core biosynthesis (E. coli K-12)
1. heptosyltransferase I (LPS core synthesis) (rxn08710_c0), EC 2.4.-.-
   ADP-L-glycero-D-manno-heptose + 3 H+ + kdo2-lipid a => heptosyl-kdo2-lipidA + ADP  (cytosol_0)
   Genes: unknown gene
2. heptosyltransferase II (LPS core synthesis) (rxn08711_c0), EC 2.-.-.-
   ADP-L-glycero-D-manno-heptose + heptosyl-kdo2-lipidA <=> ADP + heptosyl-heptosyl-kdo2-lipidA  (cytosol_0)
   Genes: QKJ38117.1

sophoraflavanone G biosynthesis
1. dimethylallyl-diphosphate:leachianone-G 2''-dimethylallyltransferase (rxn14090_c0), EC 2.5.1.71
   DMAPP + Leachianone G <=> PPi + H+ + Sophoraflavanone G  (cytosol_0)
   Genes: QKJ38067.1

gallate degradation II
1. rxn03050 (rxn03050_c0), EC 4.2.1.-, 4.2.1.83
   4-Carboxy-4-hydroxy-2-oxoadipate <=> H2O + 4-Carboxy-2-hydroxy-cis,cis-muconate  (cytosol_0)
   Genes: QKJ36155.1

D-galacturonate degradation II
1. D galacturonate NAD plus 1 oxidoreductase (rxn01456_c0), EC 1.1.1.203
   H2O + NAD + D-Galacturonate <=> NADH + 2 H+ + D-Mucic acid  (cytosol_0)
   Genes: QKJ36449.1

formaldehyde oxidation II (glutathione-dependent)
1. S-(hydroxymethyl)glutathione:NADP+ oxidoreductase (rxn04938_c0), EC 1.1.1.284
   NADP + S-(Hydroxymethyl)glutathione <=> NADPH + H+ + S-Formylglutathione  (cytosol_0)
   Genes: QKJ37511.1

4-hydroxyphenylacetate degradation
1. rxn03347 (rxn03347_c0), EC 4.2.1.-
   H2O + 2-Hydroxyhepta-2,4-dienedioate <=> 4-Hydroxy-2-ketopimelate  (cytosol_0)
   Genes: QKJ36155.1
2. rxn02882 (rxn02882_c0), EC 4.2.1.-, 4.2.1.163
   H2O + 2-Oxohept-3-enedioate <=> 4-Hydroxy-2-ketopimelate  (cytosol_0)
   Genes: QKJ36155.1

Selenocompound metabolism
1. Selenomethionine methanethiol-lyase (deaminating) (rxn03263_c0), EC 4.4.1.1, 4.4.1.11
   H2O + Selenomethionine <=> NH3 + 2-Oxobutyrate + Methaneselenol  (cytosol_0)
   Genes: QKJ33746.1
2. ATP:selenide, water phosphotransferase (rxn02569_c0), EC 2.7.9.3
   H2O + ATP + Selenide <=> Phosphate + AMP + 2 H+ + Selenophosphate  (cytosol_0)
   Genes: QKJ35332.1

heterolactic fermentation
1. rxn11040 (rxn11040_c0), EC 1.1.1.343, 1.1.1.44
   NAD + 6-Phospho-D-gluconate <=> NADH + CO2 + D-Ribulose5-phosphate  (cytosol_0)
   Genes: QKJ36169.1

superpathway of phospholipid biosynthesis II (plants)
1. CTP:N-methylethanolamine-phosphate cytidylyltransferase (rxn02421_c0), EC 2.7.7.57
   CTP + N-Methylethanolamine phosphate <=> PPi + CDP-N-methylethanolamine  (cytosol_0)
   Genes: QKJ37513.1

ATP biosynthesis
1. F1 ATPase (rxn10042_c0), EC 3.6.3.14, 7.1.2.2
   ADP [cytosol_0] + Phosphate [cytosol_0] + 4 H+ [extracellular_0] <=> H2O [cytosol_0] + ATP [cytosol_0] + 3 H+ [cytosol_0]
   Genes: unknown gene and QKJ33526.1 and QKJ33528.1 and QKJ33527.1 and QKJ33529.1 and QKJ33530.1 and QKJ33522.1 and unknown genes

Stilbenoid, diarylheptanoid and gingerol biosynthesis
1. Malonyl-CoA:cinnamoyl-CoA malonyltransferase (cyclizing) (rxn01814_c0), EC 2.3.1.146
   3 H+ + 3 Malonyl-CoA + Cinnamoyl-CoA <=> 4 CoA + 4 CO2 + Pinosylvin  (cytosol_0)
   Genes: QKJ37713.1

Isoflavonoid biosynthesis
1. 2'-hydroxy-2,3-dihydrodaidzein:NADP+ 2-oxidoreductase (rxn02784_c0), EC 1.3.1.51
   NADP + 2'-Hydroxydihydrodaidzein <=> NADPH + H+ + 2'-Hydroxydaidzein  (cytosol_0)
   Genes: QKJ37997.1

adenosylcobalamin biosynthesis II (aerobic)
1. S-adenosyl-L-methionine:uroporphyrinogen-III C-methyltransferase (rxn05005_c0), EC 2.1.1.107
   S-Adenosyl-L-methionine + UroporphyrinogenIII <=> S-Adenosyl-homocysteine + H+ + Precorrin 1  (cytosol_0)
   Genes: QKJ36822.1 or QKJ35872.1 or QKJ36597.1
2. S-adenosyl-L-methionine:precorrin-1 C-methyltransferase (rxn05006_c0), EC 2.1.1.107
   S-Adenosyl-L-methionine + Precorrin 1 <=> S-Adenosyl-homocysteine + Precorrin 2  (cytosol_0)
   Genes: QKJ35872.1 or QKJ36597.1 or QKJ36822.1

D-Alanine metabolism
1. alanine racemase (rxn00283_c0), EC 5.1.1.1
   L-Alanine <=> D-Alanine  (cytosol_0)
   Genes: QKJ33297.1
2. D-AlanineD-Alanine ligase (ADP-forming) (rxn00851_c0), EC 6.3.2.4
   ATP + 2 D-Alanine => Phosphate + H+ + ADP + Ala-Ala  (cytosol_0)
   Genes: unknown gene

Penicillin and cephalosporin biosynthesis
1. Penicillin hydrolase (rxn07099_c0), EC 3.5.2.6
   H2O + Penam <=> H+ + Penicilloic acid  (cytosol_0)
   Genes: QKJ35950.1 or QKJ35353.1

L-carnitine degradation II
1. Carnitine:NAD+ 3-oxidoreductase (rxn01725_c0), EC 1.1.1.108
   NAD + Carnitine <=> NADH + H+ + 3-Dehydrocarnitine  (cytosol_0)
   Genes: QKJ33930.1

superpathway of methylglyoxal degradation
1. D-lactate dehydrogenase (rxn08783_c0), EC 1.1.-.-, 1.1.2.4, 1.1.5.-
   D-Lactate + Ubiquinone-8 => Pyruvate + Ubiquinol-8  (cytosol_0)
   Genes: QKJ34789.1

aerobic respiration I (cytochrome c)
1. dihydronicotinamide adenine dinucleotide coenzyme Q reductase (rxn08975_c0), EC 1.6.5.2, 1.6.5.3, 1.6.5.9
   NADH + H+ + Ubiquinone-8 => NAD + Ubiquinol-8  (cytosol_0)
   Genes: QKJ35940.1 or QKJ37815.1
2. fumarate reductase complex ie FRD involved in anaerobic respiration repressed in aerobic respiration (rxn09272_c0), EC 1.3.5.1, 1.3.99.1
   Succinate + Ubiquinone-8 <=> Fumarate + Ubiquinol-8  (cytosol_0)
   Genes: QKJ34922.1 or (unknown gene and QKJ34921.1 and unknown gene and QKJ34920.1 and unknown genes or (QKJ34922.1 and QKJ34923.1)

L-methionine degradation II
1. L-methionine methanethiol-lyase (rxn14359_c0), EC 4.4.1.11
   L-Methionine <=> MTTL + 2-Aminobut-2-enoate  (cytosol_0)
   Genes: QKJ33746.1

acetoin degradation
1. acetyl CoA acetoin O acetyltransferase (rxn09953_c0), EC 2.3.1.190
   NAD + CoA + ACTN <=> NADH + Acetyl-CoA + H+ + Acetaldehyde  (cytosol_0)
   Genes: unknown gene and QKJ36359.1 and QKJ36358.1 and QKJ36357.1

Metabolism of xenobiotics by cytochrome P450
1. Trichloroethanol:NAD+ oxidoreductase (rxn04908_c0), EC 1.1.1.1
   NADH + H+ + Chloral hydrate <=> H2O + NAD + Trichloroethanol  (cytosol_0)
   Genes: QKJ35751.1 or QKJ34031.1 or QKJ37292.1 or QKJ36313.1 or QKJ35032.1

Glycosphingolipid biosynthesis - ganglio series
1. CMP N acetylneuraminate alpha N acetylneuraminyl 2 3 beta D galactoside alpha 2 8 N acetylneuraminyltransferase (rxn06735_c0), EC 2.4.99.8
   CMP-N-acetylneuraminate + GM3 <=> CMP + H+ + GD3  (cytosol_0)
   Genes: QKJ34135.1

pyruvate fermentation to hexanol (engineered)
1. trans 2 hexenoyl CoA reductase NAD plus (rxn10010_c0), EC 1.3.1.44
   NADH + H+ + (2E)-Hexenoyl-CoA => NAD + Hexanoyl-CoA  (cytosol_0)
   Genes: QKJ36117.1

long-chain fatty acid activation
1. acyl coenzyme A ligase (rxn09449_c0), EC 6.2.1.3
   ATP + CoA + ocdca => PPi + AMP + H+ + strcoa  (cytosol_0)
   Genes: QKJ36222.1 or QKJ35456.1 or QKJ34627.1 or QKJ37355.1 or QKJ37356.1 or QKJ35701.1
2. acyl coenzyme A ligase (rxn05736_c0), EC 6.2.1.3
   ATP + CoA + Myristic acid => PPi + AMP + H+ + Myristoyl-CoA  (cytosol_0)
   Genes: QKJ36222.1 or QKJ35456.1 or QKJ37355.1 or QKJ34627.1 or QKJ37356.1 or QKJ35701.1

L-lysine biosynthesis V
1. rxn04658 (rxn04658_c0), EC 1.2.1.-
   NADPH + H+ + N2-Acetyl-L-aminoadipyl-delta-phosphate => NADP + Phosphate + N2-Acetyl-L-aminoadipate semialdehyde  (cytosol_0)
   Genes: QKJ37330.1 or QKJ35184.1

Sesquiterpenoid and triterpenoid biosynthesis
1. 2E 6E farnesyl diphosphate lyase 3E 6E alpha farnesene forming (rxn14294_c0), EC 4.2.3.46
   Farnesyldiphosphate <=> PPi + H+ + alpha-Farnesene  (cytosol_0)
   Genes: QKJ34890.1

superpathway of cytosolic glycolysis (plants), pyruvate dehydrogenase and TCA cycle
1. 2 Oxoglutarate dehydrogenase complex (rxn08094_c0), EC 1.2.1.M9, 1.2.4.2, 1.8.1.4
   NAD + CoA + 2-Oxoglutarate <=> NADH + CO2 + Succinyl-CoA  (cytosol_0)
   Genes: QKJ34924.1 or QKJ34926.1 or QKJ34925.1

Bisphenol degradation
1. rxn04694 (rxn04694_c0), EC 4.2.1.-
   1,2-Bis(4-hydroxyphenyl)-2-propanol <=> H2O + 4,4'-Dihydroxy-alpha-methylstilbene  (cytosol_0)
   Genes: QKJ36155.1

C5-Branched dibasic acid metabolism
1. 3S citramalyl CoA hydro lyase itaconyl CoA forming (rxn01805_c0), EC 4.2.1.56
   L-Citramalyl-CoA <=> H2O + Itaconyl-CoA  (cytosol_0)
   Genes: QKJ35029.1

L-cysteine degradation III
1. 3-mercaptopyruvate:cyanide sulfurtransferase (rxn02230_c0), EC 2.8.1.2
   HCN + Mercaptopyruvate <=> Pyruvate + H+ + Thiocyanate  (cytosol_0)
   Genes: QKJ33982.1

pentose phosphate pathway (oxidative branch) I
1. D glucose 6 phosphate NADP plus 1 oxidoreductase (rxn00604_c0), EC 1.1.1.363, 1.1.1.49
   NADP + D-glucose-6-phosphate <=> NADPH + H+ + 6-phospho-D-glucono-1-5-lactone  (cytosol_0)
   Genes: QKJ37367.1 or QKJ36168.1

2'-deoxymugineic acid phytosiderophore biosynthesis
1. S adenosyl L methionine S adenosyl L methionine 3 amino 3 carboxypropyltransferase (rxn00055_c0), EC 2.5.1.43
   3 S-Adenosyl-L-methionine <=> 4 H+ + 3 5-Methylthioadenosine + Nicotianamine  (cytosol_0)
   Genes: QKJ37109.1

superpathway of (Kdo)2-lipid A biosynthesis
1. D arabinose 5 phosphate aldose ketose isomerase (rxn01117_c0), EC 5.3.1.13
   D-Ribulose5-phosphate => D-Arabinose5-phosphate  (cytosol_0)
   Genes: unknown gene

thiocyanate degradation II
1. thiocyanate aminohydrolase (rxn04031_c0), EC 3.5.5.8
   H2O + 2 H+ + Thiocyanate <=> Carbonyl sulfide + NH3  (cytosol_0)
   Genes: ENSB:jwQfj5VCgMuFlrr

homospermidine biosynthesis
1. Spermidine putrescine 4 aminobutyltransferase propane 1 3 diamine forming (rxn01405_c0), EC 2.5.1.44, 2.5.1.45
   Putrescine + Spermidine <=> 1,3-Propanediamine + Homospermidine  (cytosol_0)
   Genes: ENSB:m-27OHf9OWbWyW6

L-idonate degradation
1. D-Gluconate:NAD+ 5-oxidoreductase (rxn01276_c0), EC 1.1.1.69
   NAD + GLCN <=> 5-Dehydrogluconate + NADH + H+  (cytosol_0)
   Genes: ENSB:CAceAZ8Xva2Xdi_
2. D-Gluconate:NADP+ 5-oxidoreductase (rxn01278_c0), EC 1.1.1.69
   NADP + GLCN <=> NADPH + H+ + 5-Dehydrogluconate  (cytosol_0)
   Genes: ENSB:CAceAZ8Xva2Xdi_

Fluorobenzoate degradation
1. 3-fluorocatechol:oxygen 1,2-oxidoreductase (rxn07902_c0), EC 1.13.11.1
   3-Fluorocatechol + O2 <=> 2-Fluoro-cis,cis-muconate + 2 H+  (cytosol_0)
   Genes: ENSB:GBy_f0taLLl2BL6 or ENSB:NS6_LJd3vEAOwtm
2. 4-fluorocatechol:oxygen 1,2-oxidoreductase (rxn07903_c0), EC 1.13.11.1
   4-Fluorocatechol + O2 <=> 3-Fluoro-cis,cis-muconate + 2 H+  (cytosol_0)
   Genes: ENSB:NS6_LJd3vEAOwtm or ENSB:GBy_f0taLLl2BL6

N-methyl-Δ1-pyrrolinium cation biosynthesis
1. rxn03639 (rxn03639_c0), EC 1.4.3.21, 1.4.3.22
   N-Methylputrescine + H2O + O2 <=> 4-Methylaminobutanal + NH3 + H2O2  (cytosol_0)
   Genes: ENSB:UwK81Lkc1022qHr

catechol degradation to beta-ketoadipate
1. 2,5-Dihydro-5-oxofuran-2-acetate lyase (decyclizing) (rxn02782_c0), EC 5.5.1.1
   Muconolactone <=> cis,cis-Muconate + H+  (cytosol_0)
   Genes: ENSB:F0nK74ff0tAwnhm
2. 5 oxo 2 5 dihydrofuran 2 acetate delta3 delat2 isomerase (rxn02971_c0), EC 5.3.3.4
   Muconolactone <=> 3-oxoadipate-enol-lactone  (cytosol_0)
   Genes: ENSB:0juMd25i7o_7CiB

acetyl-CoA fermentation to butanoate II
1. (S)-3-Hydroxybutanoyl-CoA:NADP+ oxidoreductase (rxn03861_c0), EC 1.1.1.157, 1.1.1.36
   3-Hydroxybutanoyl-CoA + NADP <=> NADPH + 2 H+ + Acetoacetyl-CoA  (cytosol_0)
   Genes: ENSB:HJWHeiQBHwKwvpK

succinoglycan biosynthesis
1. UDP galactose:undecaprenyl-phosphate galactose phosphotransferase (rxn01119_c0), EC 2.7.8.6
   UDP-galactose + Undecaprenylphosphate <=> alpha-D-Galactosyl-diphosphoundecaprenol + UMP  (cytosol_0)
   Genes: ENSB:rMmMHvt4txFHcA4

L-carnitine degradation I
1. Carnityl-CoA dehydratse (rxn08258_c0), EC 4.2.1.-, 4.2.1.149
   Carnitinyl-CoA <=> crotonobetainyl-CoA + H2O  (cytosol_0)
   Genes: ENSB:CZYHw9pihap0JIk

beta-alanine biosynthesis II
1. Propanoate:CoA ligase (AMP-forming) (rxn00674_c0), EC 6.2.1.1, 6.2.1.17
   ATP + CoA + Propionate <=> PPi + AMP + H+ + Propionyl-CoA  (cytosol_0)
   Genes: ENSB:JHQzeFSmnt6eqsg